Cardiolipin Biosynthesis CL(i-12:0/i-24:0/i-17:0/i-13:0) (SMP0054819, PW055727)

Organism: Homo sapiens
Category: Disease

Steps:
1. NADH + Dihydroxyacetone phosphate + Hydrogen Ion => NAD + Glycerol 3-phosphate; catalyst: Glycerol-3-phosphate dehydrogenase [NAD(+)], cytoplasmic (GPD1)
2. Isododecanoyl-CoA + Glycerol 3-phosphate => Coenzyme A + LPA(i-12:0/0:0); catalyst: Glycerol-3-phosphate acyltransferase 1, mitochondrial (GPAM)
3. LPA(i-12:0/0:0) + Isotetracosanoyl-CoA => Coenzyme A + PA(i-12:0/i-24:0); catalyst: 1-acyl-sn-glycerol-3-phosphate acyltransferase epsilon (AGPAT5)
4. PA(i-12:0/i-24:0) + Cytidine triphosphate => CDP-DG(i-12:0/i-24:0) + Pyrophosphate; catalyst: Phosphatidate cytidylyltransferase 2 (CDS2); EC 2.7.7.41
5. CDP-DG(i-12:0/i-24:0) + Glycerol 3-phosphate => Cytidine monophosphate + PGP(i-12:0/i-24:0); catalyst: CDP-diacylglycerol--glycerol-3-phosphate 3-phosphatidyltransferase, mitochondrial (PGS1); EC 2.7.8.5
6. Water + PGP(i-12:0/i-24:0) => PG(i-12:0/i-24:0) + Phosphate; catalyst: Phosphatidylglycerophosphatase and protein-tyrosine phosphatase 1 (PTPMT1)
7. PG(i-12:0/i-24:0) + CDP-DG(i-17:0/i-13:0) => Cytidine monophosphate + CL(i-12:0/i-24:0/i-17:0/i-13:0); catalyst: Cardiolipin synthase (CRLS1)

Linked pathways:
Glycolysis via Dihydroxyacetone phosphate

Proteins:
Phosphatidate cytidylyltransferase 2 (CDS2, O95674); Cardiolipin synthase (CRLS1, Q9UJA2); CDP-diacylglycerol--glycerol-3-phosphate 3-phosphatidyltransferase, mitochondrial (PGS1, Q32NB8); Glycerol-3-phosphate acyltransferase 1, mitochondrial (GPAM, Q9HCL2); Glycerol-3-phosphate dehydrogenase [NAD(+)], cytoplasmic (GPD1, P21695); Phosphatidylglycerophosphatase and protein-tyrosine phosphatase 1 (PTPMT1, Q8WUK0); 1-acyl-sn-glycerol-3-phosphate acyltransferase epsilon (AGPAT5, Q9NUQ2)

Metabolites:
CDP-DG(i-12:0/i-24:0); CDP-DG(i-17:0/i-13:0); CL(i-12:0/i-24:0/i-17:0/i-13:0); Coenzyme A; Cytidine monophosphate; Cytidine triphosphate; Dihydroxyacetone phosphate; Glycerol 3-phosphate; Hydrogen Ion; Isododecanoyl-CoA; Isotetracosanoyl-CoA; LPA(i-12:0/0:0); NAD; NADH; PA(i-12:0/i-24:0); PG(i-12:0/i-24:0); PGP(i-12:0/i-24:0); Phosphate; Pyrophosphate; Water

Description:
Cardiolipin (CL) is an important component of the inner mitochondrial membrane where it constitutes about 20% of the total lipid composition. It is essential for the optimal function of numerous enzymes that are involved in mitochondrial energy metabolism. (Wikipedia) Cardiolipin biosynthesis occurs mainly in the mitochondria, but there also exists an alternative synthesis route for CDP-diacylglycerol that takes place in the endoplasmic reticulum. This second route may supplement this pathway. All membrane-localized enzymes are coloured dark green in the image. First, dihydroxyacetone phosphate (or glycerone phosphate) from glycolysis is used by the cytosolic enzyme glycerol-3-phosphate dehydrogenase [NAD(+)] to synthesize sn-glycerol 3-phosphate. Second, the mitochondrial outer membrane enzyme glycerol-3-phosphate acyltransferase esterifies an acyl-group to the sn-1 position of sn-glycerol 3-phosphate to form 1-acyl-sn-glycerol 3-phosphate (lysophosphatidic acid or LPA). Third, the enzyme 1-acyl-sn-glycerol-3-phosphate acyltransferase converts LPA into phosphatidic acid (PA or 1,2-diacyl-sn-glycerol 3-phosphate) by esterifying an acyl-group to the sn-2 position of the glycerol backbone. PA is then transferred to the inner mitochondrial membrane to continue cardiolipin synthesis. Fourth, magnesium-dependent phosphatidate cytidylyltransferase catalyzes the conversion of PA into CDP-diacylglycerol. Fifth, CDP-diacylglycerol--glycerol-3-phosphate 3-phosphatidyltransferase synthesizes phosphatidylglycerophosphate (PGP). Sixth, phosphatidylglycerophosphatase and protein-tyrosine phosphatase dephosphorylates PGP to form phosphatidylglycerol (PG). Last, cardiolipin synthase catalyzes the synthesis of cardiolipin by transferring a phosphatidyl group from a second CDP-diacylglycerol to PG. It requires a divalent metal cation cofactor. Newly synthesized cardiolipins undergo remodeling, a process carried out by the enzyme tafazzin. A mutated tafazzin gene disrupts this post-synthetic remodeling and causes Barth syndrome (BTHS), an X-linked human disease (PMID: 16973164). BTHS patients seem to lack acyl specificity and consequently, many potential cardiolipin species can exist (PMID: 16226238).

References:
PMID 16678169, PMID 21173190, PMID 22409430, PMID 18238778, PMID 16460752, PMID 24549054, PMID 7772607, PMID 14702039, PMID 17974005